Cell wall biosynthesis in Alloprevotella tannerae ATCC 51259
Subsystem of AGORA 1.03 Alloprevotella tannerae ATCC 51259, a genome-scale metabolic model of Alloprevotella tannerae ATCC 51259. It holds 30 reactions and 32 genes.

- CMP + 2 H+ + Plasmenylethanolamine <-> 1-Alkenyl-2-acylglycerol + CDP-ethanolamine(1-) in the cytosol. R07384, encoded by g.2651.peg.366 or g.2651.peg.3578.
- Ethanolamine -> acetaldehyde + Ammonium in the cytosol. Ethanolamine ammonia-lyase (EC 4.3.1.7), encoded by g.2651.peg.4478 or g.2651.peg.2077.
- Acetyl-CoA + D-Glucosamine 1-phosphate -> N-Acetyl-D-glucosamine 1-phosphate + CoA + H+ in the cytosol. glucosamine-1-phosphate N-acetyltransferase (EC 2.3.1.157, 2.3.1.4), encoded by unknown gene.
- ATP + Ammonium + Undecaprenyl-diphospho-N-acetylmuramoyl-(N-acetylglucosamine)-L-alanyl-D-glutamyl-L-lysyl-D-alanyl-D-alanine -> ADP + H+ + phosphate + Undecaprenyl-diphospho-N-acetylmuramoyl-(N-acetylglucosamine)-L-alanyl-D-glutaminyl-L-lysyl-D-alanyl-D-alanine in the cytosol. glutamine synthetase (uaaAgld) (EC 6.3.1.2), encoded by g.2651.peg.678 or g.2651.peg.1134.
- D-Glucosamine 1-phosphate <-> D-Glucosamine 6-phosphate in the cytosol. phosphoglucosamine mutase (EC 5.4.2.10), encoded by g.2651.peg.1548 or g.2651.peg.810.
- dTDP-4-dehydro-6-deoxy-alpha-D-glucose(2-) -> dTDP-4-dehydro-6-deoxy-L-mannose(2-) in the cytosol. DTDP-4-Dehydrorhamnose 3, 5-Epimerase (EC 5.1.3.13), encoded by g.2651.peg.4615 or g.2651.peg.1024.
- Myristoyllipoteichoic acid (n=24), linked, unsubstituted + 24 UDP-N-acetyl-alpha-D-glucosamine(2-) <-> 24 H+ + Myristoyllipoteichoic acid (n=24), linked, N-acetyl-D-glucosamine + 24 UDP in the cytosol. myristoyl-lipoteichoic acid synthesis (n=24), linked, N-acetylglucosamine substituted, encoded by g.2651.peg.584 or g.2651.peg.1514.
- Palmitoyllipoteichoic acid (n=24), linked, unsubstituted + 24 UDP-N-acetyl-alpha-D-glucosamine(2-) <-> 24 H+ + Palmitoyllipoteichoic acid (n=24), linked, N-acetyl-D-glucosamine + 24 UDP in the cytosol. palmitoyl-lipoteichoic acid synthesis (n=24), linked, N-acetylglucosamine substituted, encoded by g.2651.peg.1514 or g.2651.peg.584.
- Stearoyllipoteichoic acid (n=24), linked, unsubstituted + 24 UDP-N-acetyl-alpha-D-glucosamine(2-) <-> 24 H+ + Stearoyllipoteichoic acid (n=24), linked, N-acetyl-D-glucosamine + 24 UDP in the cytosol. stearoyl-lipoteichoic acid synthesis (n=24), linked, N-acetylglucosamine substituted, encoded by g.2651.peg.1514 or g.2651.peg.584.
- Anteisopentadecanoyllipoteichoic acid (n=24), linked, unsubstituted + 24 UDP-N-acetyl-alpha-D-glucosamine(2-) <-> Anteisopentadecanoyllipoteichoic acid (n=24), linked, N-acetyl-D-glucosamine + 24 H+ + 24 UDP in the cytosol. anteisopentadecanoyl-lipoteichoic acid synthesis (n=24), linked, N-acetylglucosamine substituted, encoded by g.2651.peg.584 or g.2651.peg.1514.
- Anteisoheptadecanoyllipoteichoic acid (n=24), linked, unsubstituted + 24 UDP-N-acetyl-alpha-D-glucosamine(2-) <-> Anteisoheptadecanoyllipoteichoic acid (n=24), linked, N-acetyl-D-glucosamine + 24 H+ + 24 UDP in the cytosol. anteisoheptadecanoyl-lipoteichoic acid synthesis (n=24), linked, N-acetylglucosamine substituted, encoded by g.2651.peg.584 or g.2651.peg.1514.
- Isotetradecanoyllipoteichoic acid (n=24), linked, unsubstituted + 24 UDP-N-acetyl-alpha-D-glucosamine(2-) <-> 24 H+ + Isotetradecanoyllipoteichoic acid (n=24), linked, N-acetyl-D-glucosamine + 24 UDP in the cytosol. isotetradecanoyl-lipoteichoic acid synthesis (n=24), linked, N-acetylglucosamine substituted, encoded by g.2651.peg.1514 or g.2651.peg.584.
- Isopentadecanoyllipoteichoic acid (n=24), linked, unsubstituted + 24 UDP-N-acetyl-alpha-D-glucosamine(2-) <-> 24 H+ + Isopentadecanoyllipoteichoic acid (n=24), linked, N-acetyl-D-glucosamine + 24 UDP in the cytosol. isopentadecanoyl-lipoteichoic acid synthesis (n=24), linked, N-acetylglucosamine substituted, encoded by g.2651.peg.1514 or g.2651.peg.584.
- Isohexadecanoyllipoteichoic acid (n=24), linked, unsubstituted + 24 UDP-N-acetyl-alpha-D-glucosamine(2-) <-> 24 H+ + Isohexadecanoyllipoteichoic acid (n=24), linked, N-acetyl-D-glucosamine + 24 UDP in the cytosol. isohexadecanoyl-lipoteichoic acid synthesis (n=24), linked, N-acetylglucosamine substituted, encoded by g.2651.peg.584 or g.2651.peg.1514.
- Isoheptadecanoyllipoteichoic acid (n=24), linked, unsubstituted + 24 UDP-N-acetyl-alpha-D-glucosamine(2-) <-> 24 H+ + Isoheptadecanoyllipoteichoic acid (n=24), linked, N-acetyl-D-glucosamine + 24 UDP in the cytosol. isoheptadecanoyl-lipoteichoic acid synthesis (n=24), linked, N-acetylglucosamine substituted, encoded by g.2651.peg.1514 or g.2651.peg.584.
- H+ + NADPH + UDP-N-acetyl-3-O-(1-carboxyvinyl)-D-glucosamine -> NADP+ + UDP-N-acetylmuramate in the cytosol. UDP-N-acetylenolpyruvoylglucosamine reductase (EC 1.3.1.98), encoded by g.2651.peg.1151 or g.2651.peg.3906.
- L-alanine + ATP + UDP-N-acetylmuramate -> ADP + H+ + phosphate + UDP-N-acetylmuramoyl-L-alanine in the cytosol. UDP-N-acetylmuramoyl-L-alanine synthetase (EC 6.3.2.8), encoded by g.2651.peg.1549 or g.2651.peg.464.
- ATP + D-Glutamate + UDP-N-acetylmuramoyl-L-alanine -> ADP + H+ + phosphate + UDP-N-acetylmuramoyl-L-alanyl-D-glutamate in the cytosol. UDP-N-acetylmuramoyl-L-alanyl-D-glutamate synthetase (EC 6.3.2.9), encoded by g.2651.peg.3536 or g.2651.peg.834.
- meso-2,6-Diaminoheptanedioate + ATP + UDP-N-acetylmuramoyl-L-alanyl-D-glutamate -> ADP + H+ + phosphate + UDP-N-acetylmuramoyl-L-alanyl-D-gamma-glutamyl-meso-2,6-diaminopimelate in the cytosol. UDP-N-acetylmuramoyl-L-alanyl-D-glutamyl-meso-2,6-diaminopimelate synthetase (EC 6.3.2.13), encoded by g.2651.peg.3996 or g.2651.peg.18.
- D-Alanyl-D-alanine + ATP + UDP-N-acetylmuramoyl-L-alanyl-D-gamma-glutamyl-meso-2,6-diaminopimelate -> ADP + H+ + phosphate + UDP-N-acetylmuramoyl-L-alanyl-D-glutamyl-meso-2,6-diaminopimeloyl-D-alanyl-D-alanine in the cytosol. UDP-N-acetylmuramoyl-L-alanyl-D-glutamyl-meso-2,6-diaminopimeloyl-D-alanyl-D-alanine synthetase (EC 6.3.2.10), encoded by g.2651.peg.954 or g.2651.peg.1995 or g.2651.peg.4140 or g.2651.peg.4243.
- Undecaprenyl phosphate + UDP-N-acetylmuramoyl-L-alanyl-D-glutamyl-meso-2,6-diaminopimeloyl-D-alanyl-D-alanine -> Undecaprenyl-diphospho-N-acetylmuramoyl-L-alanyl-D-glutamyl-meso-2,6-diaminopimeloyl-D-alanyl-D-alanine + UMP in the cytosol. phospho-N-acetylmuramoyl-pentapeptide-transferase (meso-2,6-diaminopimelate) (EC 2.7.8.13), encoded by g.2651.peg.366 or g.2651.peg.3578.
- UDP-N-acetyl-alpha-D-glucosamine(2-) + Undecaprenyl-diphospho-N-acetylmuramoyl-L-alanyl-D-glutamyl-meso-2,6-diaminopimeloyl-D-alanyl-D-alanine -> H+ + Undecaprenyl-diphospho-N-acetylmuramoyl-(N-acetylglucosamine)-L-ala-D-glu-meso-2,6-diaminopimeloyl-D-ala-D-ala + UDP in the cytosol. UDP-N-acetylglucosamine-N-acetylmuramyl-(pentapeptide)pyrophosphoryl-undecaprenol N-acetylglucosamine transferase (EC 2.4.1.227), encoded by g.2651.peg.947 or g.2651.peg.1289.
- ATP + Ammonium + Undecaprenyl-diphospho-N-acetylmuramoyl-(N-acetylglucosamine)-L-ala-D-glu-meso-2,6-diaminopimeloyl-D-ala-D-ala -> ADP + H+ + phosphate + Undecaprenyl-diphospho-N-acetylmuramoyl-(N-acetylglucosamine)-L-alanyl-D-glutaminyl-meso-2,6-diaminopimeloyl-D-alanyl-D-alanine in the cytosol. glutamine synthetase (uaagmda) (EC 6.3.1.2), encoded by g.2651.peg.1134 or g.2651.peg.678.
- Peptidoglycan polymer (n-1 subunits) + H+ + Undecaprenyl-diphospho-N-acetylmuramoyl-(N-acetylglucosamine)-L-ala-D-glu-meso-2,6-diaminopimeloyl-D-ala-D-ala -> Peptidoglycan polymer (n subunits) + CO2 + Undecaprenyl diphosphate in the cytosol. Peptidoglycan subunit synthesis, encoded by g.2651.peg.4219 or g.2651.peg.2662.
- H2O + Undecaprenyl diphosphate -> H+ + phosphate + Undecaprenyl phosphate in the cytosol. undecaprenyl-diphosphatase, encoded by g.2651.peg.4195 or g.2651.peg.2202.
- UDP-N-acetyl-alpha-D-glucosamine(2-) + Undecaprenyl phosphate -> UMP + Undecaprenyl diphospho N-acetyl-glucosamine in the cytosol. UDP-N-acetylglucosamine:undecaprenylphosphate N-acetylglucosamine -1-phosphate transferase, encoded by g.2651.peg.584 or g.2651.peg.1514.
- UDP-N-acetylmuramoyl-L-alanyl-gamma-D-glutamyl-L-lysyl-D-alanyl-D-alanine + Undecaprenyl phosphate -> Undecaprenyl-diphospho-N-acetylmuramoyl-L-alanyl-gamma-D-glutamyl-L-lysyl-D-alanyl-D-alanine + UMP in the cytosol. phospho-N-acetylmuramoyl-pentapeptide-transferase (gamma-glutamate) (EC 2.7.8.13), encoded by g.2651.peg.3578 or g.2651.peg.366.
- Undecaprenyl-diphospho-N-acetylmuramoyl-L-alanyl-gamma-D-glutamyl-L-lysyl-D-alanyl-D-alanine + UDP-N-acetyl-alpha-D-glucosamine(2-) -> H+ + Undecaprenyl-diphospho-N-acetylmuramoyl-(N-acetylglucosamine)-L-alanyl-gamma-D-glutamyl-L-lysyl-D-alanyl-D-alanine + UDP in the cytosol. UDP-N-acetylglucosamine-N-acetylmuramyl-(pentapeptide)pyrophosphoryl-undecaprenol N-acetylglucosamine transferase (EC 2.4.1.227), encoded by g.2651.peg.947 or g.2651.peg.1289.
- ATP + Ammonium + Undecaprenyl-diphospho-N-acetylmuramoyl-(N-acetylglucosamine)-L-alanyl-gamma-D-glutamyl-L-lysyl-D-alanyl-D-alanine -> ADP + H+ + phosphate + Undecaprenyl-diphospho-N-acetylmuramoyl-(N-acetylglucosamine)-L-alanyl-D-isoglutaminyl-L-lysyl-D-alanyl-D-alanine in the cytosol. glutamine synthetase (uaaGgla) (EC 6.3.1.2, 6.3.5.-), encoded by g.2651.peg.678 or g.2651.peg.1134.
- Farnesyl diphosphate + 8 Isopentenyl diphosphate -> 8 Diphosphate + Undecaprenyl diphosphate in the cytosol. Undecaprenyl diphosphate synthase (EC 2.5.1, 2.5.1.31, 2.5.1.), encoded by g.2651.peg.721 or g.2651.peg.1027.

Genes: g.2651.peg.584, g.2651.peg.1514, g.2651.peg.366, g.2651.peg.3578, g.2651.peg.4478, g.2651.peg.2077, g.2651.peg.678, g.2651.peg.1134, g.2651.peg.4219, g.2651.peg.2662, g.2651.peg.1548, g.2651.peg.810, g.2651.peg.4615, g.2651.peg.1024, g.2651.peg.3996, g.2651.peg.18, g.2651.peg.947, g.2651.peg.1289, g.2651.peg.3536, g.2651.peg.834, g.2651.peg.1549, g.2651.peg.464, g.2651.peg.1151, g.2651.peg.3906, g.2651.peg.4195, g.2651.peg.2202, g.2651.peg.721, g.2651.peg.1027, g.2651.peg.954, g.2651.peg.1995, g.2651.peg.4140, g.2651.peg.4243